Generic genome-scale metabolic model of Homo sapiens (QuantitativeBiology/ai-hackathon-humangem): Chondroitin sulfate degradation
Organism: Homo sapiens
44 reactions and 16 genes.

1. chondroitin sulfate A (GalNAc4S-GlcA) proteoglycan hydrolysis (MAR07501)
   chondroitin sulfate A (GalNAc4S-GlcA) proteoglycan + H2O → [protein]-L-serine + chondroitin sulfate A (GalNAc4S-GlcA), free chain  (lysosome)
   MetaNetX MNXR96921

2. arylsulfatase B (chondroitin sulfate A (GalNAc4S-GlcA), free chain) (MAR07502), EC 3.1.6.12
   chondroitin sulfate A (GalNAc4S-GlcA), free chain + H2O → chondroitin sulfate A (GalNAc4S-GlcA), degradation product 1 + H+ + sulfate  (lysosome)
   Genes: ARSB
   MetaNetX MNXR104179

3. beta-N-acetylhexosaminidase (chondroitin sulfate A) (MAR07504), EC 3.2.1.52
   chondroitin sulfate A (GalNAc4S-GlcA), degradation product 1 + H2O → chondroitin sulfate A (GalNAc4S-GlcA), degradation product 2 + N-acetylgalactosamine  (lysosome)
   Genes: HEXB or HEXD or HEXA
   MetaNetX MNXR101819

4. beta-glucuronidase (chondroitin sulfate A) (MAR07505), EC 3.2.1.31
   chondroitin sulfate A (GalNAc4S-GlcA), degradation product 2 + H2O → chondroitin sulfate A (GalNAc4S-GlcA), degradation product 3 + glucuronate  (lysosome)
   Genes: KL or GUSB
   MetaNetX MNXR100158

5. arylsulfatase B (chondroitin sulfate A (GalNAc4S-GlcA), degradation product 3) (MAR07506), EC 3.1.6.12
   chondroitin sulfate A (GalNAc4S-GlcA), degradation product 3 + H2O → chondroitin sulfate A (GalNAc4S-GlcA), degradation product 4 + H+ + sulfate  (lysosome)
   Genes: ARSB
   MetaNetX MNXR104180

6. hyaluronoglucosaminidase (chondroitin sulfate A) (MAR07507), EC 3.2.1.35, 3.2.1.52
   chondroitin sulfate A (GalNAc4S-GlcA), degradation product 4 + H2O → chondroitin sulfate A (GalNAc4S-GlcA), degradation product 5 + N-acetylgalactosamine  (lysosome)
   Genes: HEXB or HYAL2 or HYAL4 or SPAM1 or HYAL1 or HEXD or HYAL3 or HEXA
   MetaNetX MNXR101828

7. chondroitin sulfate A (GalNAc4S-GlcA), degradation product 5 hydrolysis (MAR07508)
   chondroitin sulfate A (GalNAc4S-GlcA), degradation product 5 + 4 H2O → D-xylose + 2 galactose + glucuronate + H+ + sulfate  (lysosome)
   MetaNetX MNXR101072

8. hyaluronoglucosaminidase (chondroitin sulfate A (GalNAc4S-GlcA), free chain) (MAR07503), EC 3.2.1.35, 3.2.1.52
   chondroitin sulfate A (GalNAc4S-GlcA), free chain + 2 H2O → chondroitin sulfate A (GalNAc4S-GlcA), degradation product 2 + H+ + N-acetylgalactosamine + sulfate  (lysosome)
   Genes: HEXB or HYAL2 or HYAL4 or HYAL1 or HEXD or HYAL3 or HEXA
   MetaNetX MNXR101846

9. chondroitin sulfate B - dermatan... hydrolysis (MAR07513)
   chondroitin sulfate B - dermatan sulfate (IdoA2S-GalNAc4S) proteoglycan + H2O → [protein]-L-serine + chondroitin sulfate B - dermatan sulfate (IdoA2S-GalNAc4S), free chain  (lysosome)
   MetaNetX MNXR96922

10. arylsulfatase B (MAR07514), EC 3.1.6.12
   chondroitin sulfate B - dermatan sulfate (IdoA2S-GalNAc4S), free chain + H2O → chondroitin sulfate B - dermatan sulfate (IdoA2S-GalNAc4S), degradation product 1 + H+ + sulfate  (lysosome)
   Genes: ARSB
   MetaNetX MNXR104181

11. beta-N-acetylhexosaminidase (MAR07516), EC 3.2.1.52
   chondroitin sulfate B - dermatan sulfate (IdoA2S-GalNAc4S), degradation product 1 + H2O → chondroitin sulfate B - dermatan sulfate (IdoA2S-GalNAc4S), degradation product 2 + N-acetylgalactosamine  (lysosome)
   Genes: HEXB or HEXD or HEXA
   MetaNetX MNXR101829

12. iduronate 2-sulfatase (MAR07517), EC 3.1.6.13
   chondroitin sulfate B - dermatan sulfate (IdoA2S-GalNAc4S), degradation product 2 + H2O → chondroitin sulfate B - dermatan sulfate (IdoA2S-GalNAc4S), degradation product 3 + H+ + sulfate  (lysosome)
   Genes: IDS
   MetaNetX MNXR104161

13. alpha-L-iduronidase (MAR07518), EC 3.2.1.76
   chondroitin sulfate B - dermatan sulfate (IdoA2S-GalNAc4S), degradation product 3 + H2O → chondroitin sulfate A (GalNAc4S-GlcA), degradation product 3 + L-iduronic acid  (lysosome)
   Genes: IDUA
   MetaNetX MNXR100800

14. hyaluronoglucosaminidase (MAR07515), EC 3.2.1.35, 3.2.1.52
   chondroitin sulfate B - dermatan sulfate (IdoA2S-GalNAc4S), free chain + 2 H2O → chondroitin sulfate B - dermatan sulfate (IdoA2S-GalNAc4S), degradation product 2 + H+ + N-acetylgalactosamine + sulfate  (lysosome)
   Genes: HEXB or HYAL2 or HYAL4 or SPAM1 or HYAL1 or HEXD or HYAL3 or HEXA
   MetaNetX MNXR101850

15. chondroitin sulfate C (GalNAc6S-GlcA) proteoglycan hydrolysis (MAR07525)
   chondroitin sulfate C (GalNAc6S-GlcA) proteoglycan + H2O → [protein]-L-serine + chondroitin sulfate C (GalNAc6S-GlcA), free chain  (lysosome)
   MetaNetX MNXR96923

16. N-acetylgalactosamine-6-sulfatase (chondroitin sulfate C) (MAR07526), EC 3.1.6.4, 3.2.1.18, 3.2.1.23, 3.4.16.5
   chondroitin sulfate C (GalNAc6S-GlcA), free chain + H2O → chondroitin sulfate C (GalNAc6S-GlcA), degradation product 1 + H+ + sulfate  (lysosome)
   Genes: CTSA and GALNS and GLB1
   MetaNetX MNXR104229

17. beta-N-acetylhexosaminidase (chondroitin sulfate C) (MAR07528), EC 3.2.1.52
   chondroitin sulfate C (GalNAc6S-GlcA), degradation product 1 + H2O → chondroitin sulfate C (GalNAc6S-GlcA), degradation product 2 + N-acetylgalactosamine  (lysosome)
   Genes: HEXB or HEXD or HEXA
   MetaNetX MNXR101830

18. beta-glucuronidase (chondroitin sulfate C) (MAR07529), EC 3.2.1.31
   chondroitin sulfate C (GalNAc6S-GlcA), degradation product 2 + H2O → chondroitin sulfate C (GalNAc6S-GlcA), degradation product 3 + glucuronate  (lysosome)
   Genes: KL or GUSB
   MetaNetX MNXR100159

19. N-acetylgalactosamine-6-sulfatase (chondroitin sulfate C...) (MAR07530), EC 3.1.6.4, 3.2.1.18, 3.2.1.23, 3.4.16.5
   chondroitin sulfate C (GalNAc6S-GlcA), degradation product 3 + H2O → chondroitin sulfate C (GalNAc6S-GlcA), degradation product 4 + H+ + sulfate  (lysosome)
   Genes: CTSA and GALNS and GLB1
   MetaNetX MNXR104230

20. beta-N-acetylhexosaminidase (chondroitin sulfate C) (MAR07532), EC 3.2.1.52
   chondroitin sulfate C (GalNAc6S-GlcA), degradation product 4 + H2O → chondroitin sulfate C (GalNAc6S-GlcA), degradation product 5 + N-acetylgalactosamine  (lysosome)
   Genes: HEXB or HEXD or HEXA
   MetaNetX MNXR101831

21. chondroitin sulfate C (GalNAc6S-GlcA), degradation product 5 hydrolysis (MAR07533)
   chondroitin sulfate C (GalNAc6S-GlcA), degradation product 5 + 4 H2O → D-xylose + 2 galactose + glucuronate + H+ + sulfate  (lysosome)
   MetaNetX MNXR101073

22. beta-N-acetylhexosaminidase (chondroitin sulfate C) (MAR07531), EC 3.2.1.52
   chondroitin sulfate C (GalNAc6S-GlcA), degradation product 3 + 2 H2O → chondroitin sulfate C (GalNAc6S-GlcA), degradation product 5 + H+ + N-acetylgalactosamine + sulfate  (lysosome)
   Genes: HEXB or HEXD or HEXA
   MetaNetX MNXR101852

23. beta-N-acetylhexosaminidase (chondroitin sulfate C (GalNAc6S-GlcA), free chain) (MAR07527), EC 3.2.1.52
   chondroitin sulfate C (GalNAc6S-GlcA), free chain + 2 H2O → chondroitin sulfate C (GalNAc6S-GlcA), degradation product 2 + H+ + N-acetylgalactosamine + sulfate  (lysosome)
   Genes: HEXB or HEXD or HEXA
   MetaNetX MNXR101851

24. chondroitin sulfate D (GlcNAc6S-GlcA2S) proteoglycan hydrolysis (MAR07541)
   chondroitin sulfate D (GlcNAc6S-GlcA2S) proteoglycan + H2O → [protein]-L-serine + chondroitin sulfate D (GlcNAc6S-GlcA2S), free chain  (lysosome)
   MetaNetX MNXR96924

25. N-acetylgalactosamine-6-sulfatase (chondroitin sulfate D) (MAR07542), EC 3.1.6.4, 3.2.1.18, 3.2.1.23, 3.4.16.5
   chondroitin sulfate D (GlcNAc6S-GlcA2S), free chain + H2O → chondroitin sulfate D (GlcNAc6S-GlcA2S), degradation product 1 + H+ + sulfate  (lysosome)
   Genes: CTSA and GALNS and GLB1
   MetaNetX MNXR104231

26. beta-N-acetylhexosaminidase (chondroitin sulfate D...) (MAR07544), EC 3.2.1.52
   chondroitin sulfate D (GlcNAc6S-GlcA2S), degradation product 1 + H2O → chondroitin sulfate D (GlcNAc6S-GlcA2S), degradation product 2 + N-acetylgalactosamine  (lysosome)
   Genes: HEXB or HEXD or HEXA
   MetaNetX MNXR101832

27. chondroitin sulfate D (GlcNAc6S-GlcA2S), degradation product 2 hydrolysis (MAR07545)
   chondroitin sulfate D (GlcNAc6S-GlcA2S), degradation product 2 + H2O → chondroitin sulfate D (GlcNAc6S-GlcA2S), degradation product 3 + H+ + sulfate  (lysosome)
   MetaNetX MNXR104162

28. beta-glucuronidase (chondroitin sulfate D) (MAR07546), EC 3.2.1.31
   chondroitin sulfate D (GlcNAc6S-GlcA2S), degradation product 3 + H2O → chondroitin sulfate D (GlcNAc6S-GlcA2S), degradation product 4 + glucuronate  (lysosome)
   Genes: KL or GUSB
   MetaNetX MNXR100160

29. N-acetylgalactosamine-6-sulfatase (chondroitin sulfate D...) (MAR07547), EC 3.1.6.4, 3.2.1.18, 3.2.1.23, 3.4.16.5
   chondroitin sulfate D (GlcNAc6S-GlcA2S), degradation product 4 + H2O → chondroitin sulfate D (GlcNAc6S-GlcA2S), degradation product 5 + H+ + sulfate  (lysosome)
   Genes: CTSA and GALNS and GLB1
   MetaNetX MNXR104232

30. beta-N-acetylhexosaminidase (chondroitin sulfate D...) (MAR07549), EC 3.2.1.52
   chondroitin sulfate D (GlcNAc6S-GlcA2S), degradation product 5 + H2O → chondroitin sulfate D (GlcNAc6S-GlcA2S), degradation product 6 + N-acetylgalactosamine  (lysosome)
   Genes: HEXB or HEXD or HEXA
   MetaNetX MNXR101833

31. chondroitin sulfate D (GlcNAc6S-GlcA2S), degradation product 6 hydrolysis (MAR07550)
   chondroitin sulfate D (GlcNAc6S-GlcA2S), degradation product 6 + H2O → chondroitin sulfate C (GalNAc6S-GlcA), degradation product 5 + H+ + sulfate  (lysosome)
   MetaNetX MNXR104163

32. beta-N-acetylhexosaminidase (chondroitin sulfate D...) (MAR07548), EC 3.2.1.52
   chondroitin sulfate D (GlcNAc6S-GlcA2S), degradation product 4 + 2 H2O → chondroitin sulfate D (GlcNAc6S-GlcA2S), degradation product 6 + H+ + N-acetylgalactosamine + sulfate  (lysosome)
   Genes: HEXB or HEXD or HEXA
   MetaNetX MNXR101854

33. beta-N-acetylhexosaminidase (chondroitin sulfate D) (MAR07543), EC 3.2.1.52
   chondroitin sulfate D (GlcNAc6S-GlcA2S), free chain + 2 H2O → chondroitin sulfate D (GlcNAc6S-GlcA2S), degradation product 2 + H+ + N-acetylgalactosamine + sulfate  (lysosome)
   Genes: HEXB or HEXD or HEXA
   MetaNetX MNXR101853

34. chondroitin sulfate E (GalNAc4,6diS-GlcA) proteoglycan hydrolysis (MAR07557)
   chondroitin sulfate E (GalNAc4,6diS-GlcA) proteoglycan + H2O → [protein]-L-serine + chondroitin sulfate E (GalNAc4,6diS-GlcA), free chain  (lysosome)
   MetaNetX MNXR96925

35. arylsulfatase B (chondroitin sulfate E (GalNAc4,6diS-GlcA), free chain) (MAR07558), EC 3.1.6.12
   chondroitin sulfate E (GalNAc4,6diS-GlcA), free chain + H2O → chondroitin sulfate E (GalNAc4,6diS-GlcA), degradation product 1 + H+ + sulfate  (lysosome)
   Genes: ARSB
   MetaNetX MNXR104182

36. N-acetylgalactosamine-6-sulfatase (chondroitin sulfate E...) (MAR07560), EC 3.1.6.4, 3.2.1.18, 3.2.1.23, 3.4.16.5
   chondroitin sulfate E (GalNAc4,6diS-GlcA), degradation product 1 + H2O → chondroitin sulfate E (GalNAc4,6diS-GlcA), degradation product 2 + H+ + sulfate  (lysosome)
   Genes: CTSA and GALNS and GLB1
   MetaNetX MNXR104233

37. beta-N-acetylhexosaminidase (chondroitin sulfate E...) (MAR07561), EC 3.2.1.52
   chondroitin sulfate E (GalNAc4,6diS-GlcA), degradation product 2 + H2O → chondroitin sulfate E (GalNAc4,6diS-GlcA), degradation product 3 + N-acetylgalactosamine  (lysosome)
   Genes: HEXB or HEXD or HEXA
   MetaNetX MNXR101834

38. beta-glucuronidase (chondroitin sulfate E) (MAR07562), EC 3.2.1.31
   chondroitin sulfate E (GalNAc4,6diS-GlcA), degradation product 3 + H2O → chondroitin sulfate E (GalNAc4,6diS-GlcA), degradation product 4 + glucuronate  (lysosome)
   Genes: KL or GUSB
   MetaNetX MNXR100161

39. beta-N-acetylhexosaminidase (chondroitin sulfate E...) (MAR07563), EC 3.2.1.52
   chondroitin sulfate E (GalNAc4,6diS-GlcA), degradation product 4 + 3 H2O → chondroitin sulfate E (GalNAc4,6diS-GlcA), degradation product 7 + 2 H+ + N-acetylgalactosamine + 2 sulfate  (lysosome)
   Genes: HEXB or HEXD or HEXA
   MetaNetX MNXR101856

40. chondroitin sulfate E (GalNAc4,6diS-GlcA), degradation product 7 hydrolysis (MAR07567)
   chondroitin sulfate E (GalNAc4,6diS-GlcA), degradation product 7 + 5 H2O → D-xylose + 2 galactose + glucuronate + 2 H+ + 2 sulfate  (lysosome)
   MetaNetX MNXR101074

41. arylsulfatase B (chondroitin sulfate E) (MAR07564), EC 3.1.6.12
   chondroitin sulfate E (GalNAc4,6diS-GlcA), degradation product 4 + H2O → chondroitin sulfate E (GalNAc4,6diS-GlcA), degradation product 5 + H+ + sulfate  (lysosome)
   Genes: ARSB
   MetaNetX MNXR104183

42. carboxypeptidase C (chondroitin sulfate E) (MAR07565), EC 3.4.16.5, 3.2.1.35, 3.1.6.4, 3.2.1.23
   chondroitin sulfate E (GalNAc4,6diS-GlcA), degradation product 5 + H2O → chondroitin sulfate E (GalNAc4,6diS-GlcA), degradation product 6 + H+ + sulfate  (lysosome)
   Genes: CTSA or HYAL2 or HYAL4 or SPAM1 or HYAL1 or GALNS or GLB1 or HYAL3
   MetaNetX MNXR104234

43. beta-N-acetylhexosaminidase (chondroitin sulfate E...) (MAR07566), EC 3.2.1.52
   chondroitin sulfate E (GalNAc4,6diS-GlcA), degradation product 6 + H2O → chondroitin sulfate E (GalNAc4,6diS-GlcA), degradation product 7 + N-acetylgalactosamine  (lysosome)
   Genes: HEXB or HEXD or HEXA
   MetaNetX MNXR101835

44. hyaluronoglucosaminidase (chondroitin sulfate E (GalNAc4,6diS-GlcA), free chain) (MAR07559), EC 3.2.1.35, 3.2.1.52
   chondroitin sulfate E (GalNAc4,6diS-GlcA), free chain + 3 H2O → chondroitin sulfate E (GalNAc4,6diS-GlcA), degradation product 3 + 2 H+ + N-acetylgalactosamine + 2 sulfate  (lysosome)
   Genes: HEXB or HYAL2 or HYAL4 or SPAM1 or HYAL1 or HEXD or HYAL3 or HEXA
   MetaNetX MNXR101855

Genes: ARSB, HEXB, HYAL2, HYAL4, HYAL1, HEXD, HYAL3, HEXA, KL, GUSB, SPAM1, IDS, IDUA, CTSA, GALNS, GLB1